1382925.3 (emmamglass/reconstructor): Fatty acid biosynthesis
Organism: Helicobacter pylori oki673
42 reactions and 11 genes.
The model file names no subsystems; reactions are grouped by the subsystem or pathway that their identifiers have in BiGG, VMH, KEGG or MetaCyc, so a group may be only a fragment of its pathway.
Gene identifiers with a prefix, such as hpyg:HPOKI673_06925, appear to be sequence matches in KEGG and can belong to other species.

1. Fatty-Acid Synthase, EC 2.3.1.85, 2.3.1.86, 4.2.1.58
   (R)-3-Hydroxyoctanoyl-[acyl-carrier protein] <-> (2E)-Octenoyl-[acp] + H2O  (cytosol)
   Genes: hpyg:HPOKI673_06925

2. Enoyl-[Acyl-Carrier-Protein] Reductase (Nadph) (N-C8:0), EC 1.3.1.10, 1.3.1.39, 2.3.1.85
   NADPH + H+ + (2E)-Octenoyl-[acp] <-> NADP + Octanoyl-ACP  (cytosol)
   Genes: hpf:HPF30_1099

3. 3-oxo-decanoyl-[acyl-carrier protein] synthase, EC 2.3.1.179, 2.3.1.180, 2.3.1.41
   Octanoyl-ACP + Malonyl-acyl-carrierprotein- <-> CO2 + 3-oxodecanoyl-acp + ACP  (cytosol)
   Genes: hpyg:HPOKI673_02840

4. (3R)-3-Hydroxydecanoyl-[acyl-carrier-protein]:NADP+ oxidoreductase, EC 1.1.1.100, 2.3.1.85, 2.3.1.86
   NADP + (R)-3-Hydroxydecanoyl-[acyl-carrier protein] <-> 3-oxodecanoyl-acp + NADPH + H+  (cytosol)
   Genes: hpyg:HPOKI673_02855 or pmx:PERMA_1399

5. 3-oxo-hexanoyl-[acyl-carrier protein] synthase, EC 2.3.1.179, 2.3.1.180, 2.3.1.41
   Butyryl-ACP + Malonyl-acyl-carrierprotein- <-> CO2 + 3-Oxohexanoyl-[acp] + ACP  (cytosol)
   Genes: hpyg:HPOKI673_02840

6. 3-Hydroxyhexanoyl-[Acyl-Carrier Protein] Reductase, EC 1.1.1.100, 2.3.1.85, 2.3.1.86
   NADP + D-3-Hydroxyhexanoyl-[acp] <-> 3-Oxohexanoyl-[acp] + NADPH  (cytosol)
   Genes: hpyg:HPOKI673_02855 or pmx:PERMA_1399

7. 3-oxoacyl-[acyl-carrier-protein] synthase, EC 2.3.1.179, 2.3.1.180, 2.3.1.41
   Myristoyl-ACP + Malonyl-acyl-carrierprotein- <-> CO2 + 3-oxohexadecanoyl-acp + ACP  (cytosol)
   Genes: hpyg:HPOKI673_02840

8. (3R)-3-Hydroxypalmitoyl-[acyl-carrier-protein]:NADP+ oxidoreductase, EC 1.1.1.100, 2.3.1.85, 2.3.1.86
   NADP + 2 H+ + R-3-hydroxypalmitoyl-acyl-carrierprotein- <-> 3-oxohexadecanoyl-acp + NADPH  (cytosol)
   Genes: hpyg:HPOKI673_02855 or pmx:PERMA_1399

9. Beta-Ketoacyl-Acp Synthetase, EC 2.3.1.179, 2.3.1.180, 2.3.1.41
   Dodecanoyl-ACP + Malonyl-acyl-carrierprotein- <-> CO2 + 3-oxotetradecanoyl-acp + ACP  (cytosol)
   Genes: hpyg:HPOKI673_02840

10. 3-Oxo-Meristoyl-[Acyl-Carrier Protein] Reductase, EC 1.1.1.100, 2.3.1.85, 2.3.1.86
   NADP + HMA <-> 3-oxotetradecanoyl-acp + NADPH  (cytosol)
   Genes: hpyg:HPOKI673_02855 or pmx:PERMA_1399

11. 3-oxo-octanoyl-[acyl-carrier protein] synthase, EC 2.3.1.179, 2.3.1.180, 2.3.1.41
   Hexanoyl-ACP + H+ + Malonyl-acyl-carrierprotein- <-> CO2 + 3-oxooctanoyl-acp + ACP  (cytosol)
   Genes: hpyg:HPOKI673_02840

12. (3R)-3-Hydroxyoctanoyl-[acyl-carrier-protein]:NADP+ oxidoreductase, EC 1.1.1.100, 2.3.1.85, 2.3.1.86
   NADP + (R)-3-Hydroxyoctanoyl-[acyl-carrier protein] <-> 3-oxooctanoyl-acp + NADPH + H+  (cytosol)
   Genes: hpyg:HPOKI673_02855 or pmx:PERMA_1399

13. Acetoacetyl-[Acyl-Carrier Protein] Synthase, EC 2.3.1.179, 2.3.1.180, 2.3.1.41
   Acetyl-ACP + Malonyl-acyl-carrierprotein- <-> CO2 + Acetoacetyl-ACP + ACP  (cytosol)
   Genes: hpyg:HPOKI673_02840

14. (3R)-3-Hydroxybutanoyl-[acyl-carrier protein]:NADP+ oxidoreductase, EC 1.1.1.100, 2.3.1.85, 2.3.1.86
   NADP + (R)-3-Hydroxybutanoyl-[acyl-carrier protein] <-> Acetoacetyl-ACP + NADPH  (cytosol)
   Genes: hpyg:HPOKI673_02855 or pmx:PERMA_1399

15. 3-oxo-dodecanoyl-[acyl-carrier protein] synthase, EC 2.3.1.179, 2.3.1.180, 2.3.1.41
   Decanoyl-ACP + Malonyl-acyl-carrierprotein- <-> CO2 + 3-oxododecanoyl-acp + ACP  (cytosol)
   Genes: hpyg:HPOKI673_02840

16. 3-Oxo-Dodecanoyl-[Acyl-Carrier Protein] Reductase, EC 1.1.1.100, 2.3.1.85, 2.3.1.86
   NADP + D-3-Hydroxydodecanoyl-[acp] <-> 3-oxododecanoyl-acp + NADPH  (cytosol)
   Genes: hpyg:HPOKI673_02855 or pmx:PERMA_1399

17. 3-Oxoacyl-[Acyl-Carrier-Protein] Synthase Homolog, EC 2.3.1.-, 2.3.1.179, 2.3.1.41
   hexadecanoyl-acp + H+ + Malonyl-acyl-carrierprotein- <-> CO2 + ACP + 3-Oxostearoyl-[acp]  (cytosol)
   Genes: hpyg:HPOKI673_02840

18. FabD, EC 2.3.1.39, 2.3.1.85, 2.3.1.86
   H+ + Malonyl-CoA + ACP <-> CoA + Malonyl-acyl-carrierprotein-  (cytosol)
   Genes: hps:HPSH_00445

19. 3-oxoacyl-[acyl-carrier-protein] reductase, EC 1.1.1.100
   3-Oxostearoyl-[acp] + NADPH + H+ <-> NADP + 3-Hydroxystearoyl-[acp]  (cytosol)
   Genes: hpyg:HPOKI673_02855 or pmx:PERMA_1399

20. 3-Hydroxyacyl-Thioester Dehydratase, EC 4.2.1.-
   3-Hydroxystearoyl-[acp] <-> (2E)-Octadecenoyl-[acp] + H2O  (cytosol)
   Genes: hpyg:HPOKI673_06925

21. Trans-Octadec-2-Enoyl-[Acyl-Carrier-Protein] Reductase, EC 1.3.1.-, 1.3.1.9
   Stearoyl-[acyl-carrier protein] + NAD <-> NADH + H+ + (2E)-Octadecenoyl-[acp]  (cytosol)
   Genes: hpf:HPF30_1099

22. Trans Oct-2-Enoyl-[Acp] Reductase, EC 1.3.1.9, 2.3.1.86
   NAD + Octanoyl-ACP <-> NADH + H+ + (2E)-Octenoyl-[acp]  (cytosol)
   Genes: hpf:HPF30_1099

23. Fatty-Acid Synthase, EC 2.3.1.85, 2.3.1.86, 4.2.1.58
   D-3-Hydroxyhexanoyl-[acp] <-> (2E)-Hexenoyl-[acp] + H2O  (cytosol)
   Genes: hpyg:HPOKI673_06925

24. Enoyl-[Acyl-Carrier-Protein] Reductase (Nadph) (N-C6:0), EC 1.3.1.10, 1.3.1.39, 2.3.1.85
   NADPH + H+ + (2E)-Hexenoyl-[acp] <-> NADP + Hexanoyl-ACP  (cytosol)
   Genes: hpf:HPF30_1099

25. Trans Hex-2-Enoyl-[Acp]-Reductase, EC 1.3.1.9, 2.3.1.86
   NAD + Hexanoyl-ACP <-> NADH + H+ + (2E)-Hexenoyl-[acp]  (cytosol)
   Genes: hpf:HPF30_1099

26. Fatty-Acid Synthase, EC 2.3.1.85, 2.3.1.86, 4.2.1.58
   (R)-3-Hydroxydecanoyl-[acyl-carrier protein] <-> (2E)-Decenoyl-[acp] + H2O + H+  (cytosol)
   Genes: hpyg:HPOKI673_06925

27. 2enoyl-acp reductase (c10:0), EC 1.3.1.9, 2.3.1.86
   NAD + Decanoyl-ACP <-> NADH + 2 H+ + (2E)-Decenoyl-[acp]  (cytosol)
   Genes: hpf:HPF30_1099

28. Enoyl-[Acyl-Carrier-Protein] Reductase (Nadph) (N-C10:0), EC 1.3.1.10, 2.3.1.85
   NADPH + 2 H+ + (2E)-Decenoyl-[acp] <-> NADP + Decanoyl-ACP  (cytosol)
   Genes: hpf:HPF30_1099

29. Crotonoyl-[Acyl-Carrier-Protein] Hydratase, EC 4.2.1.58
   (R)-3-Hydroxybutanoyl-[acyl-carrier protein] <-> But-2-enoyl-[acyl-carrier protein] + H2O  (cytosol)
   Genes: hpyg:HPOKI673_06925

30. 2enoyl-acp reductase (c4:0), EC 1.3.1.9, 2.3.1.86
   NAD + Butyryl-ACP <-> NADH + 2 H+ + But-2-enoyl-[acyl-carrier protein]  (cytosol)
   Genes: hpf:HPF30_1099

31. Enoyl-[Acyl-Carrier-Protein] Reductase (Nadph) (N-C4:0), EC 1.3.1.10
   NADPH + 2 H+ + But-2-enoyl-[acyl-carrier protein] <-> NADP + Butyryl-ACP  (cytosol)
   Genes: hpf:HPF30_1099

32. Fatty-Acid Synthase, EC 2.3.1.85, 2.3.1.86, 4.2.1.58
   D-3-Hydroxydodecanoyl-[acp] <-> (2E)-Dodecenoyl-[acp] + H2O  (cytosol)
   Genes: hpyg:HPOKI673_06925

33. Trans Dodec-2-Enoyl-[Acp] Reductase, EC 1.3.1.9, 2.3.1.86
   NAD + Dodecanoyl-ACP <-> NADH + 2 H+ + (2E)-Dodecenoyl-[acp]  (cytosol)
   Genes: hpf:HPF30_1099

34. Enoyl-[Acyl-Carrier-Protein] Reductase (Nadph) (N-C12:0), EC 1.3.1.10, 1.3.1.39, 2.3.1.85
   NADPH + 2 H+ + (2E)-Dodecenoyl-[acp] <-> NADP + Dodecanoyl-ACP  (cytosol)
   Genes: hpf:HPF30_1099

35. Fatty-Acid Synthase, EC 2.3.1.85, 2.3.1.86, 4.2.1.59
   HMA <-> (2E)-Tetradecenoyl-[acp] + H2O  (cytosol)
   Genes: hpyg:HPOKI673_06925

36. C-acyltransferase(decarboxylating, oxoacyl- and enoyl-reducing), EC 1.3.1.9, 2.3.1.86
   NAD + Myristoyl-ACP <-> NADH + 2 H+ + (2E)-Tetradecenoyl-[acp]  (cytosol)
   Genes: hpf:HPF30_1099

37. C-acyltransferase(decarboxylating, oxoacyl- and enoyl-reducing and, EC 1.3.1.10, 2.3.1.85
   NADP + Myristoyl-ACP <-> NADPH + 2 H+ + (2E)-Tetradecenoyl-[acp]  (cytosol)
   Genes: hpf:HPF30_1099

38. Fatty-Acid Synthase, EC 2.3.1.85, 2.3.1.86, 4.2.1.61
   R-3-hydroxypalmitoyl-acyl-carrierprotein- + 2 H+ <-> (2E)-Hexadecenoyl-[acp] + H2O  (cytosol)
   Genes: hpyg:HPOKI673_06925

39. Hexadecanoyl-[Acyl-Carrier Protein:Malonyl-Coa, EC 1.3.1.10, 2.3.1.85
   NADPH + H+ + (2E)-Hexadecenoyl-[acp] <-> NADP + hexadecanoyl-acp  (cytosol)
   Genes: hpf:HPF30_1099

40. 2enoyl-acp reductase (c16:0), EC 1.3.1.9, 2.3.1.86
   NAD + hexadecanoyl-acp <-> NADH + H+ + (2E)-Hexadecenoyl-[acp]  (cytosol)
   Genes: hpf:HPF30_1099

41. Acyl-Coenzyme A Ligase, EC 6.2.1.3
   Palmitate + ATP + CoA -> Palmitoyl-CoA + PPi + AMP + H+  (cytosol)
   Genes: ful:C4N20_00865

42. ACCOACr, EC 6.4.1.2
   ATP + Acetyl-CoA + H2CO3 -> Malonyl-CoA + ADP + Phosphate + H+  (cytosol)
   Genes: hpyg:HPOKI673_05370 or hps:HPSH_04090 or hpyd:HPOKI128_05105 or hpo:HMPREF4655_21183

Genes: hpyg:HPOKI673_06925, ful:C4N20_00865, hpyg:HPOKI673_05370, hps:HPSH_04090, hpyd:HPOKI128_05105, hpo:HMPREF4655_21183, hpyg:HPOKI673_02855, pmx:PERMA_1399, hpyg:HPOKI673_02840, hpf:HPF30_1099, hps:HPSH_00445